Glycine, serine and threonine metabolism in an organism or community that the file does not name
Subsystem of SRR9220570.asm1 (Gibbons-Lab/2021_microbiome_course_data), a genome-scale metabolic model of an organism or community that the file does not name. It holds 7 reactions and 6 genes.
The model file names no subsystems; reactions are grouped by the subsystem or pathway that their identifiers have in BiGG, VMH, KEGG or MetaCyc, so a group may be only a fragment of its pathway.

reaction | equation | compartment | EC | gene rule | PMID
ALAS | Glycine + H+ + Succinyl-CoA <-> 5-Amino-4-oxopentanoate + CO2 + Coenzyme A | cytosol | - | - | -
CHOLD3 | Choline + Nicotinamide adenine dinucleotide phosphate -> Betaine aldehyde + H+ + Nicotinamide adenine dinucleotide phosphate - reduced | cytosol | - | k141_19_261 or k141_19_349 | -
Glycine-cleavage complex | Glycine + H+ + Lipoylprotein S2X -> S Aminomethyldihydrolipoylprotein CH6NS2X + CO2 | cytosol | 1.4.4.2 | k141_5_45 | -
2-Oxobutanoate dehydrogenase, cytosolic | 2-Oxobutanoate + Coenzyme A + Nicotinamide adenine dinucleotide -> CO2 + Nicotinamide adenine dinucleotide - reduced + Propanoyl-CoA | cytosol | - | k141_29_533 | -
SERDA | L-Serine -> 2-aminoprop-2-enoate + H2O + H+ | cytosol | - | k141_29_209 | -
APDH | 2-aminoprop-2-enoate + H2O + H+ -> Ammonium + Pyruvate | cytosol | - | - | -
L-serine ammonia-lyase | L-Serine -> H+ + Ammonia + Pyruvate | cytosol | 4.3.1.15, 4.3.1.17, 4.3.1.19 | k141_17_4 | -